One subsystem of gel_base_model (margu2/iGEL604-GEM), a genome-scale metabolic model of an organism or community that the file does not name: 76 reactions and 47 genes.

1. ATP phosphohydrolase, EC 3.6.1.3, 3.6.1.5, 3.6.1.8, 3.6.1.15
   H2O + ATP <-> ADP + Orthophosphate  (system)
   Genes: IB49_10460
   Note: Included by getKEGGModelForOrganism (using HMMs)

2. ATP diphosphohydrolase (diphosphate-forming);, EC 3.6.1.8, 3.6.1.9
   H2O + ATP <-> Diphosphate + AMP  (system)
   Genes: IB49_10460
   Note: Included by getKEGGModelForOrganism (using HMMs)

3. ATP:AMP phosphotransferase, EC 2.7.4.3
   ATP + AMP <-> 2 ADP  (system)
   Genes: IB49_10930
   Note: Included by getKEGGModelForOrganism (using HMMs)

4. adenosine 5'-monophosphate phosphohydrolase, EC 3.1.3.5
   H2O + AMP <-> Orthophosphate + Adenosine  (system)
   Genes: IB49_08200
   Note: Included by getKEGGModelForOrganism (using HMMs)

5. adenosine:phosphate alpha-D-ribosyltransferase, EC 2.4.2.1
   Orthophosphate + Adenosine <-> Adenine + alpha-D-Ribose 1-phosphate  (system)
   Genes: IB49_03365 or IB49_18245
   Note: Included by getKEGGModelForOrganism (using HMMs)

6. AMP:diphosphate phospho-D-ribosyltransferase, EC 2.4.2.7, 2.4.2.8
   Diphosphate + AMP <-> 5-Phospho-alpha-D-ribose 1-diphosphate + Adenine  (system)
   Genes: IB49_04760 or IB49_10525
   Note: Included by getKEGGModelForOrganism (using HMMs)

7. ATP:D-ribose-5-phosphate diphosphotransferase, EC 2.7.6.1
   ATP + D-Ribose 5-phosphate <-> AMP + 5-Phospho-alpha-D-ribose 1-diphosphate  (system)
   Genes: IB49_10425
   Note: Included by getKEGGModelForOrganism (using HMMs)

8. 5-phosphoribosylamine:diphosphate phospho-alpha-D-ribosyltransferase (glutamate-amidating), EC 2.4.2.14
   Diphosphate + L-Glutamate + 5-Phosphoribosylamine <-> H2O + L-Glutamine + 5-Phospho-alpha-D-ribose 1-diphosphate  (system)
   Genes: IB49_11735
   Note: Included by getKEGGModelForOrganism (using HMMs)

9. Xanthosine-5'-phosphate:L-glutamine amido-ligase (AMP-forming), EC 6.3.5.2
   H2O + ATP + L-Glutamine + Xanthosine 5'-phosphate <-> Diphosphate + AMP + L-Glutamate + GMP  (system)
   Genes: IB49_11635
   Note: Included by getKEGGModelForOrganism (using HMMs)

10. 5'-Phosphoribosylformylglycinamide:L-glutamine amido-ligase (ADP-forming), EC 6.3.5.3
   H2O + ATP + L-Glutamine + 5'-Phosphoribosyl-N-formylglycinamide <-> ADP + Orthophosphate + L-Glutamate + 2-(Formamido)-N1-(5'-phosphoribosyl)acetamidine  (system)
   Genes: IB49_11730 or IB49_11725
   Note: Included by getKEGGModelForOrganism (using HMMs)

11. 2-(Formamido)-N1-(5-phosphoribosyl)acetamidine cyclo-ligase (ADP-forming), EC 6.3.3.1
   ATP + 2-(Formamido)-N1-(5'-phosphoribosyl)acetamidine <-> ADP + Orthophosphate + Aminoimidazole ribotide  (system)
   Genes: IB49_11740
   Note: Included by getKEGGModelForOrganism (using HMMs)

12. 5-amino-1-(5-phospho-D-ribosyl)imidazole:carbon-dioxide ligase (ADP-forming), EC 6.3.4.18
   ATP + HCO3- + Aminoimidazole ribotide <-> ADP + Orthophosphate + 5-Carboxyamino-1-(5-phospho-D-ribosyl)imidazole  (system)
   Genes: IB49_11705
   Note: Included by getKEGGModelForOrganism (using HMMs)

13. 5-carboxyamino-1-(5-phospho-D-ribosyl)imidazole carboxymutase, EC 5.4.99.18
   5-Carboxyamino-1-(5-phospho-D-ribosyl)imidazole <-> 1-(5-Phospho-D-ribosyl)-5-amino-4-imidazolecarboxylate  (system)
   Genes: IB49_11700
   Note: Included by getKEGGModelForOrganism (using HMMs)

14. 1-(5-Phosphoribosyl)-5-amino-4-carboxyimidazole:L-aspartate ligase (ADP-forming), EC 6.3.2.6
   ATP + L-Aspartate + 1-(5-Phospho-D-ribosyl)-5-amino-4-imidazolecarboxylate <-> ADP + Orthophosphate + 1-(5'-Phosphoribosyl)-5-amino-4-(N-succinocarboxamide)-imidazole  (system)
   Genes: IB49_11715
   Note: Included by getKEGGModelForOrganism (using HMMs)

15. 1-(5'-Phosphoribosyl)-5-amino-4-(N-succinocarboxamide)-imidazole AMP-lyase, EC 4.3.2.2
   1-(5'-Phosphoribosyl)-5-amino-4-(N-succinocarboxamide)-imidazole <-> Fumarate + 1-(5'-Phosphoribosyl)-5-amino-4-imidazolecarboxamide  (system)
   Genes: IB49_11710
   Note: Included by getKEGGModelForOrganism (using HMMs)

16. N6-(1,2-dicarboxyethyl)AMP AMP-lyase (fumarate-forming), EC 4.3.2.2
   N6-(1,2-Dicarboxyethyl)-AMP <-> AMP + Fumarate  (system)
   Genes: IB49_11710
   Note: Included by getKEGGModelForOrganism (using HMMs)

17. 1-(5'-Phosphoribosyl)-5-amino-4-imidazolecarboxamide:pyrophosphate phosphoribosyltransferase, EC 2.4.2.7
   Diphosphate + 1-(5'-Phosphoribosyl)-5-amino-4-imidazolecarboxamide <-> 5-Phospho-alpha-D-ribose 1-diphosphate + 5-Amino-4-imidazolecarboxyamide  (system)
   Genes: IB49_04760
   Note: Included by getKEGGModelForOrganism (using HMMs)

18. IMP:diphosphate phospho-D-ribosyltransferase, EC 2.4.2.8
   Diphosphate + IMP <-> 5-Phospho-alpha-D-ribose 1-diphosphate + Hypoxanthine  (system)
   Genes: IB49_10525 or IB49_10520
   Note: Included by getKEGGModelForOrganism (using HMMs)

19. GMP:diphosphate 5-phospho-alpha-D-ribosyltransferase, EC 2.4.2.7, 2.4.2.8, 2.4.2.22
   Diphosphate + GMP <-> 5-Phospho-alpha-D-ribose 1-diphosphate + Guanine  (system)
   Genes: IB49_04760 or IB49_10525 or IB49_10520
   Note: Included by getKEGGModelForOrganism (using HMMs)

20. XMP:pyrophosphate phosphoribosyltransferase, EC 2.4.2.8, 2.4.2.22
   Diphosphate + Xanthosine 5'-phosphate <-> 5-Phospho-alpha-D-ribose 1-diphosphate + Xanthine  (system)
   Genes: IB49_10525 or IB49_10520
   Note: Included by getKEGGModelForOrganism (using HMMs)

21. hypoxanthine:NAD+ oxidoreductase, EC 1.17.1.4
   H2O + NAD+ + Hypoxanthine <-> NADH + H+ + Xanthine  (system)
   Genes: IB49_12410
   Note: Included by getKEGGModelForOrganism (using HMMs)

22. xanthine:NAD+ oxidoreductase, EC 1.17.1.4
   H2O + NAD+ + Xanthine <-> NADH + H+ + Urate  (system)
   Genes: IB49_12410
   Note: Included by getKEGGModelForOrganism (using HMMs)

23. Xanthosine:orthophosphate ribosyltransferase, EC 2.4.2.1, 2.4.2.-
   Orthophosphate + Xanthosine <-> Xanthine + alpha-D-Ribose 1-phosphate  (system)
   Genes: IB49_03365 or IB49_18245
   Note: Included by getKEGGModelForOrganism (using HMMs)

24. D-Ribose 1,5-phosphomutase, EC 5.4.2.2, 5.4.2.7
   alpha-D-Ribose 1-phosphate <-> D-Ribose 5-phosphate  (system)
   Genes: IB49_13260 or IB49_03370 or IB49_12195
   Note: Included by getKEGGModelForOrganism (using HMMs)

25. ADP-ribose ribophosphohydrolase, EC 3.6.1.13, 3.6.1.21, 3.6.1.53, 3.6.1.-
   H2O + ADP-ribose <-> AMP + D-Ribose 5-phosphate  (system)
   Genes: IB49_03400
   Note: Included by getKEGGModelForOrganism (using HMMs)

26. inosine:phosphate alpha-D-ribosyltransferase, EC 2.4.2.1, 2.4.2.15
   Orthophosphate + Inosine <-> Hypoxanthine + alpha-D-Ribose 1-phosphate  (system)
   Genes: IB49_03365 or IB49_18245
   Note: Included by getKEGGModelForOrganism (using HMMs)

27. Adenine aminohydrolase, EC 3.5.4.2
   H2O + Adenine <-> Ammonia + Hypoxanthine  (system)
   Genes: IB49_11765
   Note: Included by getKEGGModelForOrganism (using HMMs)

28. Deoxyinosine:orthophosphate ribosyltransferase, EC 2.4.2.1, 2.4.2.4
   Orthophosphate + Deoxyinosine <-> Hypoxanthine + 2-Deoxy-D-ribose 1-phosphate  (system)
   Genes: IB49_03365 or IB49_18245
   Note: Included by getKEGGModelForOrganism (using HMMs)

29. Deoxyguanosine:orthophosphate ribosyltransferase, EC 2.4.2.1, 2.4.2.4
   Orthophosphate + Deoxyguanosine <-> Guanine + 2-Deoxy-D-ribose 1-phosphate  (system)
   Genes: IB49_03365 or IB49_18245
   Note: Included by getKEGGModelForOrganism (using HMMs)

30. guanosine:phosphate alpha-D-ribosyltransferase, EC 2.4.2.1, 2.4.2.15
   Orthophosphate + Guanosine <-> Guanine + alpha-D-Ribose 1-phosphate  (system)
   Genes: IB49_03365 or IB49_18245
   Note: Included by getKEGGModelForOrganism (using HMMs)

31. Deoxyadenosine:orthophosphate ribosyltransferase, EC 2.4.2.1
   Orthophosphate + Deoxyadenosine <-> Adenine + 2-Deoxy-D-ribose 1-phosphate  (system)
   Genes: IB49_03365 or IB49_18245
   Note: Included by getKEGGModelForOrganism (using HMMs)

32. 10-Formyltetrahydrofolate:5'-phosphoribosyl-5-amino-4-imidazolecarboxamide formyltransferase, EC 2.1.2.3
   10-Formyltetrahydrofolate + 1-(5'-Phosphoribosyl)-5-amino-4-imidazolecarboxamide <-> Tetrahydrofolate + 1-(5'-Phosphoribosyl)-5-formamido-4-imidazolecarboxamide  (system)
   Genes: IB49_11750
   Note: Included by getKEGGModelForOrganism (using HMMs)

33. 10-formyltetrahydrofolate:5'-phosphoribosylglycinamide formyltransferase, EC 2.1.2.2
   10-Formyltetrahydrofolate + 5'-Phosphoribosylglycinamide <-> Tetrahydrofolate + 5'-Phosphoribosyl-N-formylglycinamide  (system)
   Genes: IB49_11745
   Note: Included by getKEGGModelForOrganism (using HMMs)

34. IMP 1,2-hydrolase (decyclizing), EC 3.5.4.10
   H2O + IMP <-> 1-(5'-Phosphoribosyl)-5-formamido-4-imidazolecarboxamide  (system)
   Genes: IB49_11750
   Note: Included by getKEGGModelForOrganism (using HMMs)

35. ATP:GMP phosphotransferase, EC 2.7.4.8
   ATP + GMP <-> ADP + GDP  (system)
   Genes: IB49_16065
   Note: Included by getKEGGModelForOrganism (using HMMs)

36. GTP diphosphohydrolase (diphosphate-forming);, EC 3.6.1.8, 3.6.1.-
   H2O + GTP <-> Diphosphate + GMP  (system)
   Genes: IB49_05200 or IB49_10460
   Note: Included by getKEGGModelForOrganism (using HMMs)

37. guanosine 5'-monophosphate phosphohydrolase, EC 3.1.3.5
   H2O + GMP <-> Orthophosphate + Guanosine  (system)
   Genes: IB49_08200
   Note: Included by getKEGGModelForOrganism (using HMMs)

38. Guanosine 3'-phosphate phosphohydrolase, EC 3.1.3.6
   H2O + Guanosine 3'-phosphate <-> Orthophosphate + Guanosine  (system)
   Genes: IB49_00850 or IB49_08200
   Note: Included by getKEGGModelForOrganism (using HMMs)

39. Xanthosine-5'-phosphate:ammonia ligase (AMP-forming), EC 6.3.5.2
   ATP + Ammonia + Xanthosine 5'-phosphate <-> Diphosphate + AMP + GMP  (system)
   Genes: IB49_11635
   Note: Included by getKEGGModelForOrganism (using HMMs)

40. adenosine 3'-phosphate phosphohydrolase, EC 3.1.3.6
   H2O + 3'-AMP <-> Orthophosphate + Adenosine  (system)
   Genes: IB49_00850 or IB49_08200
   Note: Included by getKEGGModelForOrganism (using HMMs)

41. ATP:pyruvate 2-O-phosphotransferase, EC 2.7.1.40
   ATP + Pyruvate <-> ADP + Phosphoenolpyruvate  (system)
   Genes: IB49_05580
   Note: Included by getKEGGModelForOrganism (using HMMs)

42. GTP:pyruvate 2-O-phosphotransferase, EC 2.7.1.40
   Pyruvate + GTP <-> GDP + Phosphoenolpyruvate  (system)
   Genes: IB49_05580
   Note: Included by getKEGGModelForOrganism (using HMMs)

43. dATP:pyruvate 2-O-phosphotransferase, EC 2.7.1.40
   Pyruvate + dATP <-> Phosphoenolpyruvate + dADP  (system)
   Genes: IB49_05580
   Note: Included by getKEGGModelForOrganism (using HMMs)

44. dGTP:pyruvate 2-O-phosphotransferase, EC 2.7.1.40
   Pyruvate + dGTP <-> Phosphoenolpyruvate + dGDP  (system)
   Genes: IB49_05580
   Note: Included by getKEGGModelForOrganism (using HMMs)

45. ATP:dGDP phosphotransferase, EC 2.7.4.6
   ATP + dGDP <-> ADP + dGTP  (system)
   Genes: IB49_02820
   Note: Included by getKEGGModelForOrganism (using HMMs)

46. 2'-Deoxyguanosine 5'-triphosphate diphosphohydrolase, EC 3.6.1.-
   H2O + dGTP <-> Diphosphate + dGMP  (system)
   Genes: IB49_05200
   Note: Included by getKEGGModelForOrganism (using HMMs)

47. 2'-deoxyguanosine 5'-monophosphate phosphohydrolase, EC 3.1.3.5, 3.1.3.89
   H2O + dGMP <-> Orthophosphate + Deoxyguanosine  (system)
   Genes: IB49_08200
   Note: Included by getKEGGModelForOrganism (using HMMs)

48. ATP:dGMP phosphotransferase, EC 2.7.4.8, 2.7.4.12
   ATP + dGMP <-> ADP + dGDP  (system)
   Genes: IB49_16065
   Note: Included by getKEGGModelForOrganism (using HMMs)

49. 2'-Deoxyguanosine 5'-diphosphate:oxidized-thioredoxin 2'-oxidoreductase, EC 1.17.4.1
   H2O + Thioredoxin disulfide + dGDP <-> GDP + Thioredoxin  (system)
   Genes: IB49_03900 or IB49_14825
   Note: Included by getKEGGModelForOrganism (using HMMs)

50. 2'-Deoxyadenosine 5'-diphosphate:oxidized-thioredoxin 2'-oxidoreductase, EC 1.17.4.1
   H2O + dADP + Thioredoxin disulfide <-> ADP + Thioredoxin  (system)
   Genes: IB49_03900 or IB49_14825
   Note: Included by getKEGGModelForOrganism (using HMMs)

51. ATP:dADP phosphotransferase, EC 2.7.4.6
   ATP + dADP <-> ADP + dATP  (system)
   Genes: IB49_02820
   Note: Included by getKEGGModelForOrganism (using HMMs)

52. ATP:dAMP phosphotransferase, EC 2.7.4.3, 2.7.4.11
   ATP + dAMP <-> ADP + dADP  (system)
   Genes: IB49_10930
   Note: Included by getKEGGModelForOrganism (using HMMs)

53. ATP:GDP phosphotransferase, EC 2.7.4.6
   ATP + GDP <-> ADP + GTP  (system)
   Genes: IB49_02820
   Note: Included by getKEGGModelForOrganism (using HMMs)

54. guanosine-3',5'-bis(diphosphate) 3'-diphosphohydrolase, EC 3.1.7.2
   H2O + Guanosine 3',5'-bis(diphosphate) <-> Diphosphate + GDP  (system)
   Genes: IB49_04755
   Note: Included by getKEGGModelForOrganism (using HMMs)

55. ATP:GTP 3'-diphosphotransferase, EC 2.7.6.5
   ATP + GTP <-> AMP + Guanosine 3'-diphosphate 5'-triphosphate  (system)
   Genes: IB49_04755 or IB49_14465
   Note: Included by getKEGGModelForOrganism (using HMMs)

56. ATP:sulfate adenylyltransferase, EC 2.7.7.4
   ATP + Sulfate <-> Diphosphate + Adenylyl sulfate  (system)
   Genes: IB49_12595 or IB49_12600
   Note: Included by getKEGGModelForOrganism (using HMMs)

57. ATP:adenylylsulfate 3'-phosphotransferase, EC 2.7.1.25
   ATP + Adenylyl sulfate <-> ADP + 3'-Phosphoadenylyl sulfate  (system)
   Genes: IB49_12595
   Note: Included by getKEGGModelForOrganism (using HMMs)

58. ATP:IDP phosphotransferase, EC 2.7.4.6
   ATP + IDP <-> ADP + ITP  (system)
   Genes: IB49_02820
   Note: Included by getKEGGModelForOrganism (using HMMs)

59. Inosine 5'-triphosphate pyrophosphohydrolase, EC 3.6.1.8, 3.6.1.66, 3.6.1.-
   H2O + ITP <-> Diphosphate + IMP  (system)
   Genes: IB49_05200 or IB49_10460
   Note: Included by getKEGGModelForOrganism (using HMMs)

60. inosine 5'-monophosphate phosphohydrolase, EC 3.1.3.5, 3.1.3.99
   H2O + IMP <-> Orthophosphate + Inosine  (system)
   Genes: IB49_08200
   Note: Included by getKEGGModelForOrganism (using HMMs)

61. IMP:NAD+ oxidoreductase, EC 1.1.1.205
   H2O + NAD+ + IMP <-> NADH + H+ + Xanthosine 5'-phosphate  (system)
   Genes: IB49_10215
   Note: Included by getKEGGModelForOrganism (using HMMs)

62. xanthosine 5'-phosphate phosphohydrolase, EC 3.1.3.5
   H2O + Xanthosine 5'-phosphate <-> Orthophosphate + Xanthosine  (system)
   Genes: IB49_08200
   Note: Included by getKEGGModelForOrganism (using HMMs)

63. XTP pyrophosphohydrolase;, EC 3.6.1.66, 3.6.1.-
   H2O + XTP <-> Diphosphate + Xanthosine 5'-phosphate  (system)
   Genes: IB49_05200
   Note: Included by getKEGGModelForOrganism (using HMMs)

64. IMP:L-aspartate ligase (GDP-forming), EC 6.3.4.4
   GTP + L-Aspartate + IMP <-> Orthophosphate + GDP + N6-(1,2-Dicarboxyethyl)-AMP  (system)
   Genes: IB49_10010
   Note: Included by getKEGGModelForOrganism (using HMMs)

65. (S)-ureidoglycolate urea-lyase (glyoxylate-forming), EC 4.3.2.3
   (S)-Ureidoglycolate <-> Glyoxylate + Urea  (system)
   Genes: IB49_13750
   Note: Included by getKEGGModelForOrganism (using HMMs)

66. Urea amidohydrolase, EC 3.5.1.5
   H2O + Urea <-> CO2 + 2 Ammonia  (system)
   Genes: IB49_01525 or IB49_01530 or IB49_01535
   Note: Included by getKEGGModelForOrganism (using HMMs)

67. 2'-deoxyadenosine 5'-monophosphate phosphohydrolase, EC 3.1.3.5, 3.1.3.89
   H2O + dAMP <-> Orthophosphate + Deoxyadenosine  (system)
   Genes: IB49_08200
   Note: Included by getKEGGModelForOrganism (using HMMs)

68. (S)-allantoin amidohydrolase, EC 3.5.2.5
   H2O + (S)-Allantoin <-> Allantoate  (system)
   Genes: IB49_15995
   Note: Included by getKEGGModelForOrganism (using HMMs)

69. allantoate amidinohydrolase (decarboxylating), EC 3.5.3.9
   H2O + Allantoate <-> CO2 + Ammonia + (S)-Ureidoglycine  (system)
   Genes: IB49_08770
   Note: Included by getKEGGModelForOrganism (using HMMs)

70. (S)-ureidoglycolate:NAD+ oxidoreductase, EC 1.1.1.154, 1.1.1.350
   NAD+ + (S)-Ureidoglycolate <-> NADH + H+ + Oxalureate  (system)
   Genes: IB49_01645
   Note: Included by getKEGGModelForOrganism (using HMMs)

71. (S)-Ureidoglycolate:NADP+ oxidoreductase, EC 1.1.1.154
   NADP+ + (S)-Ureidoglycolate <-> NADPH + H+ + Oxalureate  (system)
   Genes: IB49_01645
   Note: Included by getKEGGModelForOrganism (using HMMs)

72. ATP:dIDP phosphotransferase, EC 2.7.4.6
   ATP + dIDP <-> ADP + dITP  (system)
   Genes: IB49_02820
   Note: Included by getKEGGModelForOrganism (using HMMs)

73. 2'-Deoxyinosine-5'-triphosphate pyrophosphohydrolase;, EC 3.6.1.66, 3.6.1.-
   H2O + dITP -> Diphosphate + 2'-Deoxyinosine 5'-phosphate  (system)
   Genes: IB49_05200
   Note: Included by getKEGGModelForOrganism (using HMMs)

74. 2',3'-Cyclic AMP 3'-nucleotidohydrolase, EC 3.1.4.16
   H2O + 2',3'-Cyclic AMP <-> 3'-AMP  (system)
   Genes: IB49_00850 or IB49_08200
   Note: Included by getKEGGModelForOrganism (using HMMs)

75. 5-Phospho-D-ribosylamine:glycine ligase (ADP-forming), EC 6.3.4.13
   ATP + Glycine + 5-Phosphoribosylamine <-> ADP + Orthophosphate + 5'-Phosphoribosylglycinamide  (system)
   Genes: IB49_11755
   Note: Included by getKEGGModelForOrganism (using HMMs)

76. 2',3'-Cyclic GMP 3'-nucleotidohydrolase, EC 3.1.4.16
   H2O + 2',3'-Cyclic GMP <-> Guanosine 3'-phosphate  (system)
   Genes: IB49_00850 or IB49_08200
   Note: Included by getKEGGModelForOrganism (using HMMs)

Subsystem: Purine metabolism